Pyrimidine metabolism in Sporobacter termitidis DSM 10068
Subsystem of EMBL GEMs Sporobacter termitidis DSM 10068, a genome-scale metabolic model of Sporobacter termitidis DSM 10068. It holds 4 reactions and 4 genes.
The model file names no subsystems; reactions are grouped by the subsystem or pathway that their identifiers have in BiGG, VMH, KEGG or MetaCyc, so a group may be only a fragment of its pathway.

reaction | equation | compartment | EC | gene rule | PMID
DCMP deaminase | DCMP + H+ + H2O ⇌ DUMP + Ammonium | cytosol | 3.5.4.12 | WP_073076064.1 | -
DCTP deaminase | CTP + H+ + H2O → Ammonium + UTP | cytosol | 3.5.4.13 | WP_073076467.1 | -
Pyrimidine-nucleoside phosphorylase (cytosine) | Cytosine + Alpha-D-Ribose 1-phosphate → Cytidine + Phosphate | cytosol | 2.4.2.2 | WP_073076232.1 | -
Uridine kinase (ITP:Uridine) | ITP + Uridine → H+ + IDP + UMP | cytosol | 2.7.1.48 | WP_073081085.1 | -

Genes: WP_073076064.1, WP_073076467.1, WP_073076232.1, WP_073081085.1